One subsystem of SRR9220670.asm1 (Gibbons-Lab/2021_microbiome_course_data), a genome-scale metabolic model of an organism or community that the file does not name: 24 reactions and 15 genes.
The model file names no subsystems; reactions are grouped by the subsystem or pathway that their identifiers have in BiGG, VMH, KEGG or MetaCyc, so a group may be only a fragment of its pathway.

1. Homoserine O trans acetylase, EC 2.3.1.31
   Acetyl-CoA + L-Homoserine → O Acetyl L homoserine + Coenzyme A  (cytosol)
   Genes: k141_43_113 or k141_54_53

2. O acetylhomoserine  thiol  lyase, EC 2.5.1.49
   O Acetyl L homoserine + Methanethiol → Acetate + H+ + L-Methionine  (cytosol)
   Genes: k141_54_53 or (k141_2_48 and k141_3_7)

3. HCYSS2
   Acetate + H+ + L-Homocysteine + Sulfite + Oxidized thioredoxin → O Acetyl L homoserine + Reduced thioredoxin + Thiosulfate  (cytosol)
   Genes: k141_54_53

4. O acetylhomoserine  thiol  lyase, EC 2.5.1.49
   O Acetyl L homoserine + Hydrogen sulfide → Acetate + H+ + L-Homocysteine  (cytosol)
   Genes: k141_3_7 or k141_54_53

5. Metb1 (rev), EC 2.5.1.48
   O Acetyl L homoserine + L-Cysteine ⇌ Acetate + L-Cystathionine + H+  (cytosol)
   Genes: k141_3_7

6. Cystathionine g lyase, EC 4.4.1.1
   L-Cystathionine + H2O → 2-Oxobutanoate + L-Cysteine + Ammonium  (cytosol)
   Genes: k141_3_7 or k141_54_53

7. O-succinylhomoserine lyase (L-cysteine), EC 2.5.1.48
   L-Cysteine + O-Succinyl-L-homoserine → L-Cystathionine + H+ + Succinate  (cytosol)
   Genes: k141_3_7 or k141_54_53

8. Cystathionine b-lyase, EC 4.4.1.8
   L-Cystathionine + H2O → L-Homocysteine + Ammonium + Pyruvate  (cytosol)
   Genes: k141_20_3 or k141_27_43 or k141_54_53

9. Adenosylhomocysteinase, EC 3.3.1.1
   S-Adenosyl-L-homocysteine + H2O ⇌ Adenosine + L-Homocysteine  (cytosol)
   Genes: k141_43_36

10. Cystathionine beta synthase, EC 4.2.1.22
   L-Homocysteine + L-Serine → L-Cystathionine + H2O  (cytosol)
   Genes: k141_18_15 or k141_2_48

11. Homocysteine S-methyltransferase, EC 2.1.1.10
   S-Adenosyl-L-methionine + L-Homocysteine → S-Adenosyl-L-homocysteine + H+ + L-Methionine  (cytosol)
   Genes: k141_18_15 or k141_53_2 or k141_56_9

12. S-adenosylhomocysteine nucleosidase, EC 3.2.2.9
   S-Adenosyl-L-homocysteine + H2O → Adenine + S-Ribosyl-L-homocysteine  (cytosol)
   Genes: k141_43_36 or k141_49_25

13. S-ribosylhomocysteine cleavage enzyme, EC 4.4.1.21
   S-Ribosyl-L-homocysteine → 4,5-dihydroxy-2,3-pentanedione + L-Homocysteine  (cytosol)
   Genes: k141_9_3

14. Methionine synthase, EC 2.1.1.13
   5-Methyltetrahydrofolate + L-Homocysteine → H+ + L-Methionine + 5,6,7,8-Tetrahydrofolate  (cytosol)
   Genes: k141_18_15

15. Methionine adenosyltransferase, EC 2.5.1.6
   ATP + H2O + L-Methionine → S-Adenosyl-L-methionine + Phosphate + Diphosphate  (cytosol)
   Genes: k141_62_7

16. Cytosine 5 methyltransferase, EC 2.1.1.37
   S-Adenosyl-L-methionine + Cytosine ⇌ 5-Methylcytosine + S-Adenosyl-L-homocysteine + H+  (cytosol)
   Genes: k141_50_90

17. Methionine g lyase, EC 4.4.1.11
   H2O + L-Methionine → 2-Oxobutanoate + Methanethiol + Ammonium  (cytosol)
   Genes: k141_54_53

18. Methionine oxidation 2 (spontaneous)
   Hydrogen peroxide + L-Methionine → H2O + L-methionine-R-sulfoxide  (cytosol)
   Genes: none (spontaneous)

19. L-methionine-R-sulfoxide reductase, EC 1.8.4.14
   L-methionine-R-sulfoxide + Reduced thioredoxin → H2O + L-Methionine + Oxidized thioredoxin  (cytosol)
   Genes: k141_60_15

20. O succinylhomoserine lyase  H2S, EC 2.5.1.-, 2.5.1.48
   Hydrogen sulfide + O-Succinyl-L-homoserine ⇌ L-Homocysteine + Succinate + H+  (cytosol)
   Genes: k141_3_7

21. O-succinylhomoserine lyase (H2S), EC 2.5.1.-, 2.5.1.48
   Hydrogen sulfide + O-Succinyl-L-homoserine ⇌ H+ + L-Homocysteine + Succinate  (cytosol)
   Genes: k141_3_7 or k141_54_53

22. L-methionine-S-oxide reductase, EC 1.8.4.13, 1.8.4.14
   L-Methionine Sulfoxide + Reduced thioredoxin → H2O + L-Methionine + Oxidized thioredoxin  (cytosol)
   Genes: k141_60_15

23. Homoserine O-succinyltransferase, EC 2.3.1.46
   L-Homoserine + Succinyl-CoA → Coenzyme A + O-Succinyl-L-homoserine  (cytosol)
   Genes: k141_43_113

24. O succinylhomoserine lyase  elimination   reversible, EC 2.5.1.48, 4.2.99.9
   H2O + O-Succinyl-L-homoserine → 2-Oxobutanoate + H+ + Ammonium + Succinate  (cytosol)
   Genes: k141_3_7 or k141_54_53

Subsystem: Methionine Metabolism